Organism: Bos taurus
Category: Metabolic

Description
A triglyceride (TG, triacylglycerol, TAG, or triacylglyceride) is an ester derived from glycerol and three fatty acids. Triglycerides are the main constituents of body fat in humans and other animals, as well as vegetable fat. They are also present in the blood to enable the bidirectional transference of adipose fat and blood glucose from the liver, and are a major component of human skin oils (Wikipedia). De novo biosynthesis of triglycerides is also known as the phosphatidic acid pathway, and it is mainly associated with the liver and adipose tissue. All membrane-localized enzymes are coloured dark green in the image. First, dihydroxyacetone phosphate (or glycerone phosphate) from glycolysis is used by the cytosolic enzyme glycerol-3-phosphate dehydrogenase [NAD(+)] to synthesize sn-glycerol 3-phosphate. Second, the mitochondrial outer membrane enzyme glycerol-3-phosphate acyltransferase esterifies an acyl-group to the sn-1 position of sn-glycerol 3-phosphate to form 1-acyl-sn-glycerol 3-phosphate (lysophosphatidic acid or LPA). The next three steps are localized to the endoplasmic reticulum membrane. The enzyme 1-acyl-sn-glycerol-3-phosphate acyltransferase converts LPA into phosphatidic acid (1,2-diacyl-sn-glycerol 3-phosphate) by esterifying an acyl-group to the sn-2 position of the glycerol backbone. Next, magnesium-dependent phosphatidate phosphatase catalyzes the conversion of phosphatidic acid into diacylglycerol. Last, the enzyme diacylglycerol O-acyltransferase synthesizes triacylglycerol from diacylglycerol and a fatty acyl-CoA.

Proteins
Glycerol-3-phosphate dehydrogenase [NAD(+)], cytoplasmic (GPD1, Q5EA88); Dihydroxyacetone phosphate acyltransferase (GNPAT, A4IF87); Lipin 1 (LPIN1, E1BPE8); Diacylglycerol O-acyltransferase 1 (DGAT1, Q8MK44); 1-acyl-sn-glycerol-3-phosphate acyltransferase alpha (AGPAT1, Q95JH2)

Metabolites
Anteisoheneicosanoyl-CoA; Coenzyme A; DG(a-21:0/i-22:0/0:0); Dihydroxyacetone phosphate; Glycerol 3-phosphate; Hydrogen Ion; Isodocosanoyl-CoA; LPA(a-21:0/0:0); NAD; NADH; PA(a-21:0/i-22:0); Phosphate; TG(a-21:0/i-22:0/i-22:0); Water

Reactions
1. NADH + Dihydroxyacetone phosphate + Hydrogen Ion => NAD + Glycerol 3-phosphate; enzyme: Glycerol-3-phosphate dehydrogenase [NAD(+)], cytoplasmic (GPD1)
2. Anteisoheneicosanoyl-CoA + Glycerol 3-phosphate => Coenzyme A + LPA(a-21:0/0:0); enzyme: Dihydroxyacetone phosphate acyltransferase (GNPAT)
3. Transport: LPA(a-21:0/0:0) [Mitochondrial Outer Membrane] => LPA(a-21:0/0:0) [Endoplasmic Reticulum Membrane]
4. Isodocosanoyl-CoA + LPA(a-21:0/0:0) => Coenzyme A + PA(a-21:0/i-22:0); enzyme: 1-acyl-sn-glycerol-3-phosphate acyltransferase alpha (AGPAT1)
5. Water + PA(a-21:0/i-22:0) => DG(a-21:0/i-22:0/0:0) + Phosphate; enzyme: Lipin 1 (LPIN1)
6. DG(a-21:0/i-22:0/0:0) + Isodocosanoyl-CoA => Coenzyme A + TG(a-21:0/i-22:0/i-22:0); enzyme: Diacylglycerol O-acyltransferase 1 (DGAT1)

Linked pathways
Glycolysis via Dihydroxyacetone phosphate

Pathway: De Novo Triacylglycerol Biosynthesis TG(a-21:0/i-22:0/i-22:0) (SMP0110664, PW111707)